One subsystem of Path2Models BMID000000140316, a genome-scale metabolic model of Bartonella bacilliformis (strain ATCC 35685 / KC583): 20 reactions and 11 genes.
The model assigns no subsystems; reactions are grouped by the KEGG pathway of their KEGG reaction, so a group may be only a fragment of its pathway. Arrows are two-way because the pipeline did not curate directions.

1. S-adenosyl-L-methionine:3-(all-trans-octaprenyl)benzene-1,2-diol 2-O-methyltransferase, EC 2.1.1.222, 2.1.1.64
   H(+) + 2-methoxy-6-(all-trans-octaprenyl)phenol + S-adenosyl-L-homocysteine <-> S-adenosyl-L-methionine + 3-(all-trans-octaprenyl)benzene-1,2-diol  (intracellular)
   Genes: ubiG or MetaCyc_GHRY_369_MONOMER

2. R04987, EC 1.14.13.-
   3-(all-trans-octaprenyl)benzene-1,2-diol + H2O + NADP(+) <-> H(+) + 2-octaprenylphenol + dioxygen + NADPH  (intracellular)
   Genes: ubiB or MetaCyc_GHRY_1349_MONOMER

3. 3-octaprenyl-4-hydroxybenzoate carboxy-lyase, EC 4.1.1.-
   H(+) + 4-hydroxy-3-octaprenylbenzoate <-> CO(2) + 2-octaprenylphenol  (intracellular)

4. 2-polyprenylphenol,NADPH:oxygen oxidoreductase (6-hydroxylating)
   H2O + NADP(+) + 2-Polyprenyl-6-hydroxyphenol <-> H(+) + dioxygen + 2-Polyprenylphenol + NADPH  (intracellular)
   Genes: ubiB

5. R08773, EC 1.14.13.-
   H2O + 2-Polyprenyl-6-methoxy-1,4-benzoquinone <-> dioxygen + 2-Polyprenyl-6-methoxyphenol  (intracellular)
   Genes: BARBAKC583_RS00470 or BARBAKC583_RS03985

6. S-adenosyl-L-methionine:3-polyprenylcatechol 1-O-methyltransferase, EC 2.1.1.222
   H(+) + S-adenosyl-L-homocysteine + 2-Polyprenyl-6-methoxyphenol <-> S-adenosyl-L-methionine + 2-Polyprenyl-6-hydroxyphenol  (intracellular)
   Genes: ubiG

7. R08781, EC 2.1.1.114, 2.1.1.64
   S-adenosyl-L-homocysteine + Ubiquinone <-> S-adenosyl-L-methionine + 2-Polyprenyl-3-methyl-5-hydroxy-6-methoxy-1,4-benzoquinone  (intracellular)
   Genes: ubiG

8. R05614, EC 2.1.1.64
   H(+) + S-adenosyl-L-homocysteine + Ubiquinone-8 <-> S-adenosyl-L-methionine + 5-hydroxy-6-methoxy-3-methyl-2-octaprenyl-1,4-benzoquinone  (intracellular)
   Genes: ubiG

9. R06859, EC 2.1.1.163
   H(+) + Phylloquinone + S-adenosyl-L-homocysteine <-> S-adenosyl-L-methionine + demethylphylloquinone  (intracellular)
   Genes: ubiE

10. S-adenosyl-L-methione:demethylmenaquinone methyltransferase, EC 2.1.1.163
   H(+) + S-adenosyl-L-homocysteine + Menaquinone <-> S-adenosyl-L-methionine + 2-Demethylmenaquinone  (intracellular)
   Genes: ubiE

11. R08774, EC 2.1.1.201
   S-adenosyl-L-homocysteine + 2-Polyprenyl-3-methyl-6-methoxy-1,4-benzoquinone <-> S-adenosyl-L-methionine + 2-Polyprenyl-6-methoxy-1,4-benzoquinone  (intracellular)
   Genes: ubiE

12. methyltransferase, EC 2.1.1.163, 2.1.1.201
   H(+) + S-adenosyl-L-homocysteine + 2-Octaprenyl-3-methyl-6-methoxy-1,4-benzoquinone <-> S-adenosyl-L-methionine + 6-methoxy-2-octaprenyl-1,4-benzoquinone  (intracellular)
   Genes: ubiE

13. R04989, EC 1.14.13.-
   2-methoxy-6-(all-trans-octaprenyl)phenol + dioxygen + NADPH <-> 6-methoxy-2-octaprenyl-1,4-benzoquinone + H2O + NADP(+)  (intracellular)
   Genes: BARBAKC583_RS00470 or BARBAKC583_RS03985

14. L-tyrosine:2-oxoglutarate aminotransferase, EC 2.6.1.1, 2.6.1.5, 2.6.1.57, 2.6.1.9
   2-oxoglutarate + L-tyrosine zwitterion <-> 3-(4-hydroxyphenyl)pyruvate + L-glutamate  (intracellular)
   Genes: BARBAKC583_RS04725

15. chorismate pyruvate-lyase (4-hydroxybenzoate-forming), EC 4.1.3.40
   4-hydroxybenzoate + pyruvate <-> chorismate(2-)  (intracellular)
   Genes: ubiC or MetaCyc_GHRY_972_MONOMER

16. chorismate hydroxymutase, EC 5.4.4.2, 5.4.99.6
   chorismate(2-) <-> isochorismate(2-)  (intracellular)

17. Polyisopentenylpyrolinate:4-hydroxybenzoate nonaprenyltransferase, EC 2.5.1.-, 2.5.1.39
   H(+) + diphosphate(3-) + 4-Hydroxy-3-polyprenylbenzoate <-> 4-hydroxybenzoate + all-trans-Polyprenyl diphosphate  (intracellular)
   Genes: ubiA

18. all-trans-octaprenyl-diphosphate:4-hydroxybenzoate 3-octaprenyltransferase, EC 2.5.1.-, 2.5.1.39
   4-hydroxybenzoate + all-trans-Octaprenyl diphosphate <-> diphosphate(3-) + 4-hydroxy-3-octaprenylbenzoate  (intracellular)
   Genes: ubiA

19. solanesyl-diphosphate:4-hydroxybenzoate nonaprenyltransferase, EC 2.5.1.39
   H(+) + diphosphate(3-) + nonaprenyl-4-hydroxybenzoate <-> 4-hydroxybenzoate + Solanesyl diphosphate  (intracellular)

20. R05616, EC 2.5.1.-, 2.5.1.39
   all-trans-Hexaprenyl diphosphate + 4-hydroxybenzoate <-> diphosphate(3-) + 3-hexaprenyl-4-hydroxybenzoate  (intracellular)

Genes: ubiG, MetaCyc_GHRY_369_MONOMER, ubiB, MetaCyc_GHRY_1349_MONOMER, ubiC, MetaCyc_GHRY_972_MONOMER, ubiA, ubiE, BARBAKC583_RS00470, BARBAKC583_RS03985, BARBAKC583_RS04725

Subsystem: Ubiquinone and other terpenoid-quinone biosynthesis